superpathway of glucose and xylose degradation in an organism or community that the file does not name
Subsystem of Generated by homology with MetaCyc database (JunGeng/Microbiota-D3), a genome-scale metabolic model of an organism or community that the file does not name. It holds 7 reactions and 13 genes.

reaction | equation | compartment | EC | gene rule | PMID
L-lactate dehydrogenase | (S)-lactate + NAD+ <=> NADH + H+ + pyruvate | system | 1.1.1.27 | WP_003501700.1 or WP_003502076.1 | -
2,3-bisphosphoglycerate-independent phosphoglycerate mutase;2,3-bisphosphoglycerate-dependent phosphoglycerate mutase;cofactor-independent phosphoglycerate mutase | 2-phospho-D-glycerate <=> 3-phospho-D-glycerate | system | 5.4.2.12 | WP_003498910.1 or WP_003504193.1 | -
phosphoglycerate kinase;3-phosphoglycerate kinase | ATP + 3-phospho-D-glycerate <=> ADP + 3-phospho-D-glyceroyl-phosphate | system | 2.7.2.3 | WP_003498917.1 | -
glyceraldehyde-3-phosphate dehydrogenase;NAD-dependent glyceraldehyde-3-phosphate dehydrogenase;NAD+-dependent glyceraldehyde-3-phosphate dehydrogenase;glyceraldehyde 3-phosphate dehydrogenase | D-glyceraldehyde 3-phosphate + NAD+ + phosphate <=> 3-phospho-D-glyceroyl-phosphate + NADH + H+ | system | 1.2.1.12 | WP_003498919.1 | -
transketolase;D-fructose 6-phosphate:D-glyceraldehyde-3-phosphate glycolaldehydetransferase | D-erythrose 4-phosphate + D-xylulose 5-phosphate <=> beta-D-fructofuranose 6-phosphate + D-glyceraldehyde 3-phosphate | system | 2.2.1.1 | WP_003498754.1 or WP_003503291.1 or WP_003504762.1 or WP_003504771.1 or WP_003504937.1 | -
enolase;phosphoglycerate enolase;phosphopyruvate hydratase | 2-phospho-D-glycerate <=> phosphoenolpyruvate + H2O | system | 4.2.1.11 | WP_003507735.1 | -
pyruvate kinase | ADP + phosphoenolpyruvate + H+ => ATP + pyruvate | system | 2.7.1.40 | WP_003498975.1 | -